One subsystem of SRR9219936.asm1 (Gibbons-Lab/2021_microbiome_course_data), a genome-scale metabolic model of an organism or community that the file does not name: 4 reactions and 6 genes.
The model file names no subsystems; reactions are grouped by the subsystem or pathway that their identifiers have in BiGG, VMH, KEGG or MetaCyc, so a group may be only a fragment of its pathway.

1. Selenate adenylyltransferase, EC 2.7.7.4
   ATP + H+ + Selenate => Adenylylselenate + Diphosphate  (cytosol)
   Genes: k141_1267_10 or (k141_1267_8 and k141_1267_9)
   MetaNetX MNXR104310

2. Adenylyl-selenate kinase, EC 2.7.1.25
   Adenylylselenate + ATP => 3'-Phosphoadenylylselenate + ADP + H+  (cytosol)
   Genes: k141_1267_10 or (k141_1267_8 and k141_1267_9)
   MetaNetX MNXR95491

3. O3-Acetyl-L-serine acetate-lyase (adding hydrogen sulfide), cytosol, EC 2.5.1.47
   O-Acetyl-L-serine + Selenide => Acetate + Selenocysteine  (cytosol)
   Genes: k141_374_105 or k141_541_15
   KEGG R03601; MetaNetX MNXR95414

4. Selenocysteine lyase (nadph)
   NADPH + Selenocysteine => L-Alanine + NADP+ + Selenide  (cytosol)
   Genes: k141_1625_118
   MetaNetX MNXR104313

Subsystem: Selenoamino acid metabolism